One subsystem of 105219.63 (emmamglass/ProbioticsAndWomensHealth), a genome-scale metabolic model of Ralstonia mannitolilytica: 19 reactions and 34 genes.
The model file names no subsystems; reactions are grouped by the subsystem or pathway that their identifiers have in BiGG, VMH, KEGG or MetaCyc, so a group may be only a fragment of its pathway.
Identifiers like rmn:TK49_16945 are KEGG genes, often of other species, which seem to stand in for this genome's matching genes.

reaction | equation | compartment | EC | gene rule | PMID
L-arogenate:2-oxoglutarate aminotransferase | Pretyrosine + Oxaloacetate <=> L-Aspartate + Prephenate | cytosol | 2.6.1.57, 2.6.1.78 | rmn:TK49_16945 or rmn:TK49_09280 | -
Prephenate Dehydrogenase | Prephenate + NAD => p-hydroxyphenylpyruvate + NADH + CO2 | cytosol | 1.3.1.12 | rmn:TK49_08795 | -
Prephenate Dehydratase | H+ + Prephenate => H2O + CO2 + Phenylpyruvate | cytosol | 4.2.1.51, 4.2.1.91 | bbro:BAU06_04795 or rmn:TK49_08790 or vfi:VF_1270 or bfm:BP422_23775 or brk:CWS35_24445 or pub:SAR11_1068 or ncb:C0V82_24565 or rmn:TK49_15775 or pspu:NA29_03495 or src:M271_13530 or cvi:CV_0224 or bbay:A4V04_08065 | -
L-Arogenate hydro-lyase (decarboxylating) | H+ + Pretyrosine => H2O + CO2 + L-Phenylalanine | cytosol | 4.2.1.51, 4.2.1.91 | bbro:BAU06_04795 or rmn:TK49_08790 or vfi:VF_1270 or bfm:BP422_23775 or brk:CWS35_24445 or pub:SAR11_1068 or ncb:C0V82_24565 or rmn:TK49_15775 or pspu:NA29_03495 or src:M271_13530 or cvi:CV_0224 or bbay:A4V04_08065 | -
Shikimate 5-Dehydrogenase | Shikimate + NADP <=> 3-Dehydroshikimate + NADPH + H+ | cytosol | 1.1.1.25, 1.1.1.282 | ptp:RCA23_c30470 or rmn:TK49_06515 | -
3-DEHYDROQUINATE-DEHYDRATASE-RXN | 5-Dehydroquinate <=> H2O + 3-Dehydroshikimate | cytosol | 4.2.1.10 | rmn:TK49_06475 | -
Dahpsyn-Rxn.N | D-Erythrose4-phosphate + H2O + Phosphoenolpyruvate => DAHP + Phosphate | cytosol | 2.5.1.54, 4.1.2.15 | rmn:TK49_20815 or rmn:TK49_16270 | -
3-Dehydroquinate-Synthase-Rxn.D | DAHP => Phosphate + 5-Dehydroquinate | cytosol | 4.2.3.4 | rmn:TK49_00485 | -
ATP:shikimate 3-phosphotransferase | ATP + Shikimate <=> 3-phosphoshikimate + ADP + H+ | cytosol | 2.7.1.71 | rmn:TK49_00490 | -
3-Phosphoshikimate 1-Carboxyvinyltransferase | Phosphoenolpyruvate + 3-phosphoshikimate => Phosphate + 5-O--1-Carboxyvinyl-3-phosphoshikimate | cytosol | 2.5.1.19 | rmn:TK49_08800 | -
Chorismate Synthase | 5-O--1-Carboxyvinyl-3-phosphoshikimate => Phosphate + Chorismate | cytosol | 4.2.3.5 | rmn:TK49_12565 | -
ANS | Chorismate + L-Glutamine => Anthranilate + Pyruvate + L-Glutamate + H+ | cytosol | 4.1.3.27 | rmn:TK49_00050 or rmn:TK49_00055 | -
ANPRT | Anthranilate + PRPP => PPi + H+ + N-5-phosphoribosyl-anthranilate | cytosol | 2.4.2.18 | daa:AKL17_1428 or rmn:TK49_00065 or reh:H16_A0356 | -
Pra Isomerase | N-5-phosphoribosyl-anthranilate <=> 1-(2-carboxyphenylamino)-1-deoxyribulose 5-phosphate | cytosol | 5.3.1.24 | rmn:TK49_13560 | -
1-(2-Carboxyphenylamino)-1-deoxy-D-ribulose-5-phosphate | H+ + 1-(2-carboxyphenylamino)-1-deoxyribulose 5-phosphate => H2O + CO2 + Indoleglycerol phosphate | cytosol | 4.1.1.48 | rmn:TK49_00070 | -
(1S,2R)-1-C-(Indol-3-Yl)Glycerol 3-Phosphate D-Glyceraldehyde-3-Phosphate-Lyase | Indoleglycerol phosphate <=> indol + Glyceraldehyde3-phosphate | cytosol | 4.1.2.8, 4.2.1.20 | rmn:TK49_13555 or rmn:TK49_13545 | -
L-Serine hydro-lyase (adding indoleglycerol-phosphate) | L-Serine + indol => H2O + L-Tryptophan | cytosol | 4.2.1.122, 4.2.1.20 | rmn:TK49_13555 or rmn:TK49_13545 | -
Chorismate Pyruvate-Lyase (Amino-Accepting; Anthranilate-Forming) | NH3 + Chorismate => H2O + Pyruvate + H+ + Anthranilate | cytosol | 4.1.3.27 | rmn:TK49_00050 or rmn:TK49_00055 | -
Chorismate Mutase | Chorismate => Prephenate | cytosol | 5.4.99.5 | rmn:TK49_08790 or rmn:TK49_18565 | -

Genes: rmn:TK49_08795, rmn:TK49_00050, rmn:TK49_00055, rmn:TK49_13560, rmn:TK49_16945, rmn:TK49_09280, bbro:BAU06_04795, rmn:TK49_08790, vfi:VF_1270, bfm:BP422_23775, brk:CWS35_24445, pub:SAR11_1068, ncb:C0V82_24565, rmn:TK49_15775, pspu:NA29_03495, src:M271_13530, cvi:CV_0224, bbay:A4V04_08065, rmn:TK49_18565, daa:AKL17_1428, rmn:TK49_00065, reh:H16_A0356, ptp:RCA23_c30470, rmn:TK49_06515, rmn:TK49_13555, rmn:TK49_13545, rmn:TK49_20815, rmn:TK49_16270, rmn:TK49_00070, rmn:TK49_06475, rmn:TK49_00490, rmn:TK49_12565, rmn:TK49_00485, rmn:TK49_08800

Subsystem: Phenylalanine, tyrosine and tryptophan biosynthesis